# De Novo Triacylglycerol Biosynthesis TG(10:0/i-22:0/i-20:0) (SMP0032377, PW033276)

Organism: Homo sapiens
Category: Metabolite Pathway / Metabolic

## Summary
A triglyceride (TG, triacylglycerol, TAG, or triacylglyceride) is an ester derived from glycerol and three fatty acids. Triglycerides are the main constituents of body fat in humans and other animals, as well as vegetable fat. They are also present in the blood to enable the bidirectional transference of adipose fat and blood glucose from the liver, and are a major component of human skin oils. (Wikipedia) De novo biosynthesis of triglycerides is also known as the phosphatidic acid pathway, and it is mainly associated with the liver and adipose tissue. All membrane-localized enzymes are coloured dark green in the image. First, dihydroxyacetone phosphate (or glycerone phosphate) from glycolysis is used by the cytosolic enzyme glycerol-3-phosphate dehydrogenase [NAD(+)] to synthesize sn-glycerol 3-phosphate. Second, the mitochondrial outer membrane enzyme glycerol-3-phosphate acyltransferase esterifies an acyl-group to the sn-1 position of sn-glycerol 3-phosphate to form 1-acyl-sn-glycerol 3-phosphate (lysophosphatidic acid or LPA). The next three steps are localized to the endoplasmic reticulum membrane. The enzyme 1-acyl-sn-glycerol-3-phosphate acyltransferase converts LPA into phosphatidic acid (1,2-diacyl-sn-glycerol 3-phosphate) by esterifying an acyl-group to the sn-2 position of the glycerol backbone. Next, magnesium-dependent phosphatidate phosphatase catalyzes the conversion of phosphatidic acid into diacylglycerol. Last, the enzyme diacylglycerol O-acyltransferase synthesizes triacylglycerol from diacylglycerol and a fatty acyl-CoA.

## Reactions
1. NADH + Dihydroxyacetone phosphate + Hydrogen Ion => NAD + Glycerol 3-phosphate; catalyst: Glycerol-3-phosphate dehydrogenase [NAD(+)], cytoplasmic (GPD1)
2. Decanoyl-CoA + Glycerol 3-phosphate => Coenzyme A + LPA(10:0/0:0); catalyst: Glycerol-3-phosphate acyltransferase 1, mitochondrial (GPAM)
3. LPA(10:0/0:0) + Isodocosanoyl-CoA => Coenzyme A + PA(10:0/i-22:0); catalyst: 1-acyl-sn-glycerol-3-phosphate acyltransferase alpha (AGPAT1)
4. Water + PA(10:0/i-22:0) => DG(10:0/i-22:0/0:0) + Phosphate; catalyst: Phosphatidate phosphatase LPIN1 (LPIN1)
5. Isoeicosanoyl-CoA + DG(10:0/i-22:0/0:0) => Coenzyme A + TG(10:0/i-22:0/i-20:0); catalyst: Diacylglycerol O-acyltransferase 1 (DGAT1)

## Linked pathways
Glycolysis via Dihydroxyacetone phosphate

## Proteins
Glycerol-3-phosphate acyltransferase 1, mitochondrial (GPAM, Q9HCL2); Glycerol-3-phosphate dehydrogenase [NAD(+)], cytoplasmic (GPD1, P21695); 1-acyl-sn-glycerol-3-phosphate acyltransferase alpha (AGPAT1, Q99943); Diacylglycerol O-acyltransferase 1 (DGAT1, O75907); Phosphatidate phosphatase LPIN1 (LPIN1, Q14693)

## Metabolites
Coenzyme A; DG(10:0/i-22:0/0:0); Decanoyl-CoA; Dihydroxyacetone phosphate; Glycerol 3-phosphate; Hydrogen Ion; Isodocosanoyl-CoA; Isoeicosanoyl-CoA; LPA(10:0/0:0); NAD; NADH; PA(10:0/i-22:0); Phosphate; TG(10:0/i-22:0/i-20:0); Water

## References
PMID 18238778, PMID 21873652, PMID 16214399, PMID 8944226, PMID 24549054, PMID 7772607, PMID 14702039, PMID 17974005